blankName (saracardoso/Metabolic_Models): Transport reactions (part 18 of 21)
Organism: Homo sapiens
4034 reactions and 586 genes.

3531. MAR08661
   ATP [cytosol] + cholesterol [Golgi apparatus] + H2O [cytosol] => ADP [cytosol] + cholesterol [cytosol] + H+ [cytosol] + Pi [cytosol]
   Genes: ABCA1

3532. MAR01530
   cholesterol [cytosol] => cholesterol [endoplasmic reticulum] Closed in the default model.

3533. MAR04321
   fructose [cytosol] <=> fructose [extracellular]
   Genes: SLC2A9 or SLC2A11 or SLC2A8 or SLC2A5 or SLC2A2 or SLC2A7
   Evidence: PMID 12750891

3534. MAR08872
   fructose [extracellular] + Na+ [extracellular] => fructose [cytosol] + Na+ [cytosol]
   Genes: SLC5A9 Closed in the default model.

3535. MAR04844, EC 2.3.1.85
   adenosine [cytosol] + inosine [extracellular] <=> adenosine [extracellular] + inosine [cytosol]
   Genes: FASN
   Evidence: PMID 1550832, 8438778

3536. MAR04845
   adenosine [extracellular] + Na+ [extracellular] => adenosine [cytosol] + Na+ [cytosol]
   Genes: SLC28A2 or SLC28A1 or SLC28A3
   Evidence: PMID 12856181, 10772724 Closed in the default model.

3537. MAR05032
   adenosine [cytosol] => adenosine [extracellular]
   Genes: SLC29A1 or SLC29A4 or SLC29A2
   Evidence: PMID 12838422, 12006583, 14747464, 16595656, 17187757, 17279066, 7479738 Closed in the default model.

3538. MAR06355
   adenosine [extracellular] + 2 Na+ [extracellular] => adenosine [cytosol] + 2 Na+ [cytosol]
   Genes: SLC28A3
   Evidence: PMID 12856181 Closed in the default model.

3539. MAR05031
   adenosine [cytosol] <=> adenosine [mitochondria]
   Genes: SLC29A1
   Evidence: PMID 12838422, 12006583, 14747464, 16595656, 17187757, 17279066, 7479738

3540. MAR07714
   adenosine [cytosol] <=> adenosine [lysosome]
   Genes: SLC29A3

3541. Adenosine Transport Cnt3
   adenosine [extracellular] + H+ [extracellular] => adenosine [cytosol] + H+ [cytosol]
   Genes: SLC29A4 or SLC28A3 Closed in the default model.

3542. MAR05042
   inosine [cytosol] => inosine [extracellular]
   Genes: SLC29A1 or SLC29A2
   Evidence: PMID 12838422, 12006583, 14747464, 16595656, 17187757, 17279066, 7479738 Closed in the default model.

3543. MAR06353
   inosine [extracellular] + Na+ [extracellular] => inosine [cytosol] + Na+ [cytosol]
   Genes: SLC28A2 or SLC28A3
   Evidence: PMID 12856181, 10772724 Closed in the default model.

3544. MAR06357
   inosine [extracellular] + 2 Na+ [extracellular] => inosine [cytosol] + 2 Na+ [cytosol]
   Genes: SLC28A3
   Evidence: PMID 12856181 Closed in the default model.

3545. Inosine Transport in via Proton Symport, Reversible
   H+ [extracellular] + inosine [extracellular] => H+ [cytosol] + inosine [cytosol]
   Genes: SLC28A3 Closed in the default model.

3546. MAR04861
   inositol [cytosol] <=> inositol [extracellular]
   Genes: SLC2A13
   Evidence: PMID 10785372, 1313850, 1992775, 3085711, 7822436, 8240303

3547. MAR08911
   inositol [extracellular] + Na+ [extracellular] => inositol [cytosol] + Na+ [cytosol]
   Genes: SLC5A3

3548. MAR04860
   inositol [cytosol] => inositol [endoplasmic reticulum]
   Evidence: PMID 10785372, 1313850, 1992775, 3085711, 7822436, 8240303

3549. MAR08912
   inositol [extracellular] + 2 Na+ [extracellular] => inositol [cytosol] + 2 Na+ [cytosol]
   Genes: SLC5A11 or SLC5A3 Closed in the default model.

3550. MAR09611
   H+ [extracellular] + inositol [extracellular] => H+ [cytosol] + inositol [cytosol]
   Genes: SLC2A13

3551. MAR04958
   ribose [cytosol] <=> ribose [extracellular]
   Evidence: PMID 15234337

3552. Ribose Transport in via Proton Symporter
   H+ [extracellular] + ribose [extracellular] => H+ [cytosol] + ribose [cytosol]
   Evidence: PMID 15234337 Closed in the default model.

3553. MAR04983
   Na+ [extracellular] + thymidine [extracellular] => Na+ [cytosol] + thymidine [cytosol]
   Genes: SLC28A1
   Evidence: PMID 12856181, 10772724 Closed in the default model.

3554. MAR05034
   thymidine [cytosol] <=> thymidine [extracellular]
   Genes: SLC29A1 or SLC29A2
   Evidence: PMID 12838422, 12006583, 14747464, 16595656, 17187757, 17279066, 7479738

3555. MAR06356
   2 Na+ [extracellular] + thymidine [extracellular] => 2 Na+ [cytosol] + thymidine [cytosol]
   Genes: SLC28A3
   Evidence: PMID 12856181 Closed in the default model.

3556. MAR05033
   thymidine [cytosol] <=> thymidine [mitochondria]
   Genes: SLC29A1
   Evidence: PMID 12838422, 12006583, 14747464, 16595656, 17187757, 17279066, 7479738

3557. MAR07726
   thymidine [cytosol] <=> thymidine [lysosome]
   Genes: SLC29A3

3558. Thymidine Transport in via Proton Symport Reversible
   H+ [extracellular] + thymidine [extracellular] => H+ [cytosol] + thymidine [cytosol]
   Genes: SLC28A3 Closed in the default model.

3559. MAR04989
   nicotinate [cytosol] <=> nicotinate [extracellular]
   Evidence: PMID 17928533

3560. Transport of Nicotinate
   H+ [extracellular] + nicotinate [extracellular] => H+ [cytosol] + nicotinate [cytosol]
   Genes: SLC22A13
   Evidence: PMID 18411268, 15728713 Closed in the default model.

3561. Nicotinate Transport by Smct1
   Na+ [extracellular] + nicotinate [extracellular] => Na+ [cytosol] + nicotinate [cytosol]
   Genes: SLC5A8 Closed in the default model.

3562. MAR04992
   creatine [cytosol] <=> creatine [extracellular]
   Genes: SLC6A8
   Evidence: PMID 11165387, 12110547, 12145274, 15918910, 3896131, 9386672

3563. MAR08429
   creatine [extracellular] + 2 Na+ [extracellular] => creatine [cytosol] + 2 Na+ [cytosol]
   Genes: SLC6A8 Closed in the default model.

3564. MAR08428
   creatine [cytosol] => creatine [mitochondria] Closed in the default model.

3565. MAR05003
   cytidine [cytosol] <=> cytidine [extracellular]
   Genes: SLC29A1 or SLC29A2
   Evidence: PMID 12838422, 12006583, 14747464, 16595656, 17187757, 17279066, 7479738

3566. MAR05038
   cytidine [extracellular] + Na+ [extracellular] => cytidine [cytosol] + Na+ [cytosol]
   Genes: SLC28A1
   Evidence: PMID 12856181, 10772724 Closed in the default model.

3567. MAR07723
   cytidine [cytosol] <=> cytidine [mitochondria]
   Genes: SLC29A1

3568. MAR08447
   cytidine [cytosol] => cytidine [nucleus] Closed in the default model.

3569. MAR07722
   cytidine [cytosol] <=> cytidine [lysosome]
   Genes: SLC29A3

3570. MAR06361
   cytidine [extracellular] + 2 Na+ [extracellular] => cytidine [cytosol] + 2 Na+ [cytosol]
   Genes: SLC28A3
   Evidence: PMID 12856181 Closed in the default model.

3571. Cytidine Transport in via Proton Symport, Reversible
   cytidine [extracellular] + H+ [extracellular] => cytidine [cytosol] + H+ [cytosol]
   Genes: SLC28A3 Closed in the default model.

3572. MAR05008
   deoxyuridine [cytosol] <=> deoxyuridine [extracellular]
   Genes: SLC29A1 or SLC29A2
   Evidence: PMID 12838422, 12006583, 14747464, 16595656, 17187757, 17279066, 7479738

3573. MAR06352
   deoxyuridine [extracellular] + Na+ [extracellular] => deoxyuridine [cytosol] + Na+ [cytosol]
   Genes: SLC28A2 or SLC28A1 or SLC28A3
   Evidence: PMID 12856181, 10772724 Closed in the default model.

3574. MAR08868
   deoxyuridine [cytosol] => deoxyuridine [nucleus] Closed in the default model.

3575. MAR06362
   deoxyuridine [extracellular] + 2 Na+ [extracellular] => deoxyuridine [cytosol] + 2 Na+ [cytosol]
   Genes: SLC28A3
   Evidence: PMID 12856181 Closed in the default model.

3576. MAR05013
   spermine [cytosol] => spermine [extracellular]
   Genes: SLC22A1
   Evidence: PMID 1526979 Closed in the default model.

3577. Spermine Transport via Proton Antiport
   H+ [cytosol] + spermine [extracellular] <=> H+ [extracellular] + spermine [cytosol]
   Evidence: PMID 21749716

3578. MAR05021
   ascorbate [extracellular] + Na+ [extracellular] => ascorbate [cytosol] + Na+ [cytosol]
   Genes: SLC23A2 or SLC23A1
   Evidence: PMID 14977409 Closed in the default model.

3579. MAR08618
   ascorbate [cytosol] => ascorbate [extracellular] Closed in the default model.

3580. MAR06275
   ascorbate [extracellular] + 2 Na+ [extracellular] => ascorbate [cytosol] + 2 Na+ [cytosol]
   Genes: SLC23A2 or SLC23A1
   Evidence: PMID 12845532 Closed in the default model.

3581. Transport of L-Ascorbate by Svct1 Or Svct2 Transporter
   ascorbate [extracellular] + ATP [cytosol] + H2O [cytosol] + 2 Na+ [extracellular] => ADP [cytosol] + ascorbate [cytosol] + H+ [cytosol] + 2 Na+ [cytosol] + Pi [cytosol]
   Genes: SLC23A2 or SLC23A1
   Evidence: PMID 18094143, 11396616, 17222174 Closed in the default model.

3582. MAR05035
   uridine [cytosol] => uridine [extracellular]
   Genes: SLC29A1 or SLC29A2
   Evidence: PMID 12838422, 12006583, 14747464, 16595656, 17187757, 17279066, 7479738 Closed in the default model.

3583. MAR06351
   Na+ [extracellular] + uridine [extracellular] => Na+ [cytosol] + uridine [cytosol]
   Genes: SLC28A2 or SLC28A1
   Evidence: PMID 12856181, 10772724

3584. MAR07719
   uridine [cytosol] <=> uridine [mitochondria]
   Genes: SLC29A1

3585. MAR08862
   uridine [cytosol] => uridine [nucleus] Closed in the default model.

3586. MAR07718
   uridine [cytosol] <=> uridine [lysosome]
   Genes: SLC29A3

3587. MAR06358
   2 Na+ [extracellular] + uridine [extracellular] => 2 Na+ [cytosol] + uridine [cytosol]
   Genes: SLC28A3
   Evidence: PMID 12856181 Closed in the default model.

3588. Uridine Transport in via Proton Symport Reversible
   H+ [extracellular] + uridine [extracellular] => H+ [cytosol] + uridine [cytosol]
   Genes: SLC28A3 Closed in the default model.

3589. MAR05039
   deoxyadenosine [extracellular] + Na+ [extracellular] => deoxyadenosine [cytosol] + Na+ [cytosol]
   Genes: SLC28A1
   Evidence: PMID 12856181, 10772724 Closed in the default model.

3590. MAR06367
   deoxyadenosine [cytosol] <=> deoxyadenosine [extracellular]
   Genes: SLC29A1 or SLC29A2
   Evidence: PMID 12838422, 12006583, 14747464, 16595656, 17187757, 17279066, 7479738

3591. MAR06363
   deoxyadenosine [extracellular] + 2 Na+ [extracellular] => deoxyadenosine [cytosol] + 2 Na+ [cytosol]
   Genes: SLC28A3
   Evidence: PMID 12856181 Closed in the default model.

3592. MAR05040
   deoxycytidine [extracellular] + Na+ [extracellular] => deoxycytidine [cytosol] + Na+ [cytosol]
   Genes: SLC28A1
   Evidence: PMID 12856181, 10772724 Closed in the default model.

3593. MAR06368
   deoxycytidine [cytosol] <=> deoxycytidine [extracellular]
   Genes: SLC29A1 or SLC29A2
   Evidence: PMID 12838422, 12006583, 14747464, 16595656, 17187757, 17279066, 7479738

3594. MAR06364
   deoxycytidine [extracellular] + 2 Na+ [extracellular] => deoxycytidine [cytosol] + 2 Na+ [cytosol]
   Genes: SLC28A3
   Evidence: PMID 12856181 Closed in the default model.

3595. MAR08475
   deoxycytidine [cytosol] <=> deoxycytidine [mitochondria]
   Genes: SLC29A1 or SLC29A2
   Evidence: PMID 12838422, 12006583, 14747464, 16595656, 17187757, 17279066, 7479738

3596. MAR08476
   deoxycytidine [cytosol] <=> deoxycytidine [nucleus]
   Genes: SLC29A1 or SLC29A2
   Evidence: PMID 12838422, 12006583, 14747464, 16595656, 17187757, 17279066, 7479738

3597. MAR05041
   deoxyguanosine [extracellular] + Na+ [extracellular] => deoxyguanosine [cytosol] + Na+ [cytosol]
   Genes: SLC28A2
   Evidence: PMID 12856181, 10772724

3598. MAR06366
   deoxyguanosine [cytosol] => deoxyguanosine [extracellular]
   Genes: SLC29A1 or SLC29A2
   Evidence: PMID 12838422, 12006583, 14747464, 16595656, 17187757, 17279066, 7479738 Closed in the default model.

3599. MAR06359
   deoxyguanosine [extracellular] + 2 Na+ [extracellular] => deoxyguanosine [cytosol] + 2 Na+ [cytosol]
   Genes: SLC28A3
   Evidence: PMID 12856181 Closed in the default model.

3600. MAR04997
   deoxyguanosine [cytosol] => deoxyguanosine [mitochondria]
   Genes: SLC29A1 or SLC29A2
   Evidence: PMID 12006583, 16595656, 17187757, 3566277

3601. MAR05444
   ATP [cytosol] + H2O [cytosol] + S-glutathionyl-2-4-dinitrobenzene [cytosol] => ADP [cytosol] + H+ [cytosol] + Pi [cytosol] + S-glutathionyl-2-4-dinitrobenzene [extracellular]
   Genes: ABCC5

3602. MAR05445
   ATP [cytosol] + H2O [cytosol] + S-glutathionyl-ethacrynic acid [cytosol] => ADP [cytosol] + H+ [cytosol] + Pi [cytosol] + S-glutathionyl-ethacrynic acid [extracellular]
   Genes: ABCC5

3603. MAR05987
   Fe2+ [extracellular] + H+ [extracellular] => Fe2+ [cytosol] + H+ [cytosol]
   Genes: SLC11A1 or SLC11A2 or SLC40A1
   Evidence: PMID 14530970

3604. MAR09197
   Fe2+ [cytosol] => Fe2+ [extracellular]
   Genes: SLC40A1

3605. MAR05420
   Fe2+ [cytosol] => Fe2+ [mitochondria]
   Genes: SLC25A37 or SLC25A28

3606. Transport of Iron (Fe2+), Mitochondrial
   Fe2+ [cytosol] + H+ [inner mitochondria] => Fe2+ [mitochondria] + H+ [mitochondria]
   Evidence: PMID 10383398, 12755454 Closed in the default model.

3607. MAR05989
   H+ [extracellular] + zinc [extracellular] => H+ [cytosol] + zinc [cytosol]
   Genes: SLC7A6 or SLC39A14 or SLC11A2 or SLC39A8 or SLC39A5 or SLC39A6 or SLC39A3 or SLC39A1 or SLC39A4 or SLC39A2 or SLC39A10
   Evidence: PMID 14530970

3608. MAR06370
   zinc [cytosol] => zinc [extracellular]
   Genes: SLC30A1
   Evidence: PMID 12748859

3609. MAR06059
   H+ [extracellular] + thiamin [extracellular] => H+ [cytosol] + thiamin [cytosol]
   Genes: SLC19A2 or SLC19A3
   Evidence: PMID 14770311 Closed in the default model.

3610. Transport of Thiamine
   ATP [cytosol] + H2O [cytosol] + thiamin [cytosol] => ADP [cytosol] + H+ [cytosol] + Pi [cytosol] + thiamin [extracellular]
   Evidence: PMID 10964259, 8254515 Closed in the default model.

3611. Thiamine Transprot (Passive - Red Blood Cell)
   thiamin [extracellular] => thiamin [cytosol]
   Evidence: PMID 21749716 Closed in the default model.

3612. Thiamine Transport in via Proton Antiport
   H+ [cytosol] + thiamin [extracellular] <=> H+ [extracellular] + thiamin [cytosol]
   Genes: SLC19A2 or SLC19A3

3613. MAR06109
   bilirubin [extracellular] + HCO3- [cytosol] + S-glutathionyl-2-4-dinitrobenzene [cytosol] => bilirubin [cytosol] + HCO3- [extracellular] + S-glutathionyl-2-4-dinitrobenzene [extracellular]
   Genes: SLCO1A2 and SLCO1B3
   Evidence: PMID 14579113, 11076396 Closed in the default model.

3614. MAR06110
   bilirubin [extracellular] + HCO3- [cytosol] + S-glutathionyl-ethacrynic acid [cytosol] => bilirubin [cytosol] + HCO3- [extracellular] + S-glutathionyl-ethacrynic acid [extracellular]
   Genes: SLCO1A2 and SLCO1B3
   Evidence: PMID 14579113, 11076396 Closed in the default model.

3615. MAR06185
   HCO3- [cytosol] + prostaglandin D2 [extracellular] + S-glutathionyl-2-4-dinitrobenzene [cytosol] => HCO3- [extracellular] + prostaglandin D2 [cytosol] + S-glutathionyl-2-4-dinitrobenzene [extracellular]
   Genes: SLCO1B1
   Evidence: PMID 14579113, 11076396 Closed in the default model.

3616. MAR06186
   HCO3- [cytosol] + prostaglandin D2 [extracellular] + S-glutathionyl-ethacrynic acid [cytosol] => HCO3- [extracellular] + prostaglandin D2 [cytosol] + S-glutathionyl-ethacrynic acid [extracellular]
   Genes: SLCO1B1
   Evidence: PMID 14579113, 11076396 Closed in the default model.

3617. MAR06200
   HCO3- [cytosol] + prostaglandin F2alpha [extracellular] + S-glutathionyl-2-4-dinitrobenzene [cytosol] => HCO3- [extracellular] + prostaglandin F2alpha [cytosol] + S-glutathionyl-2-4-dinitrobenzene [extracellular]
   Genes: SLCO1B1
   Evidence: PMID 14579113, 11076396 Closed in the default model.

3618. MAR06201
   HCO3- [cytosol] + prostaglandin F2alpha [extracellular] + S-glutathionyl-ethacrynic acid [cytosol] => HCO3- [extracellular] + prostaglandin F2alpha [cytosol] + S-glutathionyl-ethacrynic acid [extracellular]
   Genes: SLCO1B1
   Evidence: PMID 14579113, 11076396 Closed in the default model.

3619. MAR06354
   deoxyinosine [extracellular] + Na+ [extracellular] => deoxyinosine [cytosol] + Na+ [cytosol]
   Genes: SLC28A2 or SLC28A3
   Evidence: PMID 12856181, 10772724 Closed in the default model.

3620. MAR06369
   deoxyinosine [cytosol] => deoxyinosine [extracellular]
   Genes: SLC29A1 or SLC29A2
   Evidence: PMID 12838422, 12006583, 14747464, 16595656, 17187757, 17279066, 7479738 Closed in the default model.

3621. MAR06365
   deoxyinosine [extracellular] + 2 Na+ [extracellular] => deoxyinosine [cytosol] + 2 Na+ [cytosol]
   Genes: SLC28A3
   Evidence: PMID 12856181 Closed in the default model.

3622. MAR06991
   nitrite [cytosol] => nitrite [extracellular] Closed in the default model.

3623. Nitrite Dioxide Transport, Assumed Diffusion
   H+ [extracellular] + nitrite [extracellular] <=> H+ [cytosol] + nitrite [cytosol]

3624. MAR07629, EC 3.6.3.8
   ATP [cytosol] + 2 Ca2+ [cytosol] + H2O [cytosol] => ADP [cytosol] + 2 Ca2+ [extracellular] + H+ [cytosol] + Pi [cytosol]
   Genes: ATP2C1 or ATP2B4 or ATP2C2 or ATP2B3 or ATP2B1 or ATP2A3 or ATP2B2 or ATP2A2 or ATP2A1 Closed in the default model.

3625. Na+/Ca2+-NH4+ Antiport
   Ca2+ [extracellular] + 4 Na+ [cytosol] + NH4+ [extracellular] <=> Ca2+ [cytosol] + 4 Na+ [extracellular] + NH4+ [cytosol]
   Genes: SLC24A1 or SLC24A2
   Evidence: PMID 10484410, 10662833, 11294880, 12379639, 14770312, 9478004

3626. MAR07630
   Ca2+ [cytosol] + 3 Na+ [extracellular] => Ca2+ [extracellular] + 3 Na+ [cytosol]
   Genes: SLC8A3 or SLC8A2 or SLC8A1 Closed in the default model.

3627. Calcium (Ca+2) Transport via Diffusion (Extracellular to Cytosol)
   Ca2+ [extracellular] => Ca2+ [cytosol]
   Evidence: PMID 21749716 Closed in the default model.

3628. MAR07631
   Ca2+ [cytosol] + K+ [cytosol] + 4 Na+ [extracellular] => Ca2+ [extracellular] + K+ [extracellular] + 4 Na+ [cytosol]
   Genes: SLC24A1 or SLC24A4 or SLC24A2 or SLC24A3 or SLC24A5 Closed in the default model.

3629. MAR07632
   Ca2+ [cytosol] + 4 Na+ [extracellular] + NH3 [cytosol] => Ca2+ [extracellular] + 4 Na+ [cytosol] + NH3 [extracellular]
   Genes: SLC24A1 or SLC24A2

3630. Ca ATPase, EC 3.6.3.6
   ATP [cytosol] + Ca2+ [cytosol] + H2O [cytosol] => ADP [cytosol] + Ca2+ [extracellular] + H+ [extracellular] + Pi [cytosol]
   Genes: ATP2B4 or ATP2B3 or ATP2B1 or ATP2B2
   Evidence: PMID 7876199, 8396145

3631. Transport of Homocarnosine
   Ca2+ [cytosol] + H+ [extracellular] + homocarnosine [cytosol] => Ca2+ [extracellular] + H+ [cytosol] + homocarnosine [extracellular]
   Evidence: PMID 24514908 Closed in the default model.

3632. MAR07639
   D-aspartate [extracellular] + H+ [extracellular] + K+ [cytosol] + 3 Na+ [extracellular] => D-aspartate [cytosol] + H+ [cytosol] + K+ [extracellular] + 3 Na+ [cytosol]
   Genes: SLC1A3 or SLC1A6 or SLC1A1 or SLC1A2 or SLC1A7 Closed in the default model.

3633. MAR07640
   D-aspartate [cytosol] <=> D-aspartate [peroxisome]

3634. D-Aspartate Transport, Extracellular
   D-aspartate [cytosol] <=> D-aspartate [extracellular]

3635. MAR07650
   ATP [cytosol] + estradiol-17beta 3-glucuronide [cytosol] + H2O [cytosol] => ADP [cytosol] + estradiol-17beta 3-glucuronide [extracellular] + H+ [cytosol] + Pi [cytosol]
   Genes: ABCC4

3636. MAR07651
   estradiol-17beta 3-glucuronide [extracellular] + HCO3- [cytosol] => estradiol-17beta 3-glucuronide [cytosol] + HCO3- [extracellular]
   Genes: SLCO1A2 or SLCO4A1 or SLCO1B3 or SLCO1B1 or SLCO1C1

3637. MAR07649
   estradiol-17beta 3-glucuronide [cytosol] <=> estradiol-17beta 3-glucuronide [endoplasmic reticulum]
   Genes: SLCO1A2 or SLCO4A1 or SLCO1B3 or SLCO1B1 or SLCO1C1

3638. 17Beta-Estradiol 3-Glucosiduronic Acid Transport by ABCa8
   ATP [cytosol] + estradiol-17beta 3-glucuronide [extracellular] + H2O [cytosol] => ADP [cytosol] + estradiol-17beta 3-glucuronide [cytosol] + H+ [cytosol] + Pi [cytosol]
   Genes: ABCA8 Closed in the default model.

3639. MAR07666
   biotin [extracellular] + H+ [extracellular] => biotin [cytosol] + H+ [cytosol]
   Genes: SLC16A1 Closed in the default model.

3640. MAR07665
   biotin [cytosol] <=> biotin [nucleus]

3641. Release of Biotin Across the Basolatral Membrane
   biotin [cytosol] => biotin [extracellular]
   Evidence: PMID 1953660, 21749321 Closed in the default model.

3642. MAR07667
   ATP [cytosol] + biotin [extracellular] + H2O [cytosol] + 2 Na+ [extracellular] => ADP [cytosol] + biotin [cytosol] + H+ [cytosol] + 2 Na+ [cytosol] + Pi [cytosol]
   Genes: SLC5A6

3643. MAR09609
   biotin [extracellular] + 2 Na+ [extracellular] => biotin [cytosol] + 2 Na+ [cytosol]
   Genes: SLC5A6

3644. Biotin Transport via Sodium Symport
   ATP [cytosol] + biotin [extracellular] + H2O [cytosol] + Na+ [extracellular] => ADP [cytosol] + biotin [cytosol] + H+ [cytosol] + Na+ [cytosol] + Pi [cytosol]
   Genes: SLC5A6
   Evidence: PMID 10329687, 10334869, 12646417, 15561972, 9516450

3645. Biotin Uptake (Antiport)
   biotin [extracellular] + H+ [cytosol] => biotin [cytosol] + H+ [extracellular]
   Genes: SLC19A3
   Evidence: PMID 14770311, 15623830 Closed in the default model.

3646. MAR08015
   vitamin D3 [cytosol] => vitamin D3 [extracellular]

3647. MAR08076
   2 HCO3- [cytosol] + Na+ [cytosol] => 2 HCO3- [extracellular] + Na+ [extracellular]
   Genes: SLC4A7 or SLC4A4 or SLC4A9 or SLC4A5 Closed in the default model.

3648. MAR08077
   3 HCO3- [cytosol] + Na+ [cytosol] => 3 HCO3- [extracellular] + Na+ [extracellular]
   Genes: SLC4A7 or SLC4A4 or SLC4A9 or SLC4A5 Closed in the default model.

3649. MAR08364
   acetone [extracellular] + H+ [extracellular] => acetone [cytosol] + H+ [cytosol]
   Genes: SLC16A7 or SLC16A3 or SLC16A1

3650. MAR08365
   acetone [cytosol] + H+ [inner mitochondria] => acetone [mitochondria] + H+ [mitochondria]
   Genes: SLC16A1

3651. Free Diffusion
   acetone [mitochondria] => acetone [extracellular]
   Evidence: PMID 4358819

3652. MAR08635
   bilirubin [extracellular] + HCO3- [cytosol] => bilirubin [cytosol] + HCO3- [extracellular]
   Genes: SLCO1B1 Closed in the default model.

3653. MAR08922
   2 ATP [cytosol] + 2 H2O [cytosol] + 3 L-metanephrine [cytosol] => 2 ADP [cytosol] + 2 H+ [cytosol] + 3 L-metanephrine [extracellular] + 2 Pi [cytosol] Closed in the default model.

3654. Transport of Metanephrine
   L-metanephrine [extracellular] <=> L-metanephrine [cytosol]
   Evidence: PMID 24870542

3655. Metanephrine Secretion via Secretory Vesicle (ATP Driven), EC 1.1.1.37
   ATP [cytosol] + H2O [cytosol] + L-metanephrine [cytosol] => ADP [cytosol] + H+ [cytosol] + L-metanephrine [extracellular] + Pi [cytosol] Closed in the default model.

3656. MAR08923
   ATP [cytosol] + H2O [cytosol] + phylloquinone [extracellular] => ADP [cytosol] + H+ [cytosol] + phylloquinone [cytosol] + Pi [cytosol] Closed in the default model.

3657. Transport of Vitamin K into Lymph
   phylloquinone [cytosol] => phylloquinone [extracellular]
   Evidence: PMID 18841274 Closed in the default model.

3658. MAR08929
   D-proline [extracellular] + H+ [extracellular] => D-proline [cytosol] + H+ [cytosol]
   Genes: SLC36A1

3659. D-Proline Transport, Extracellular
   D-proline [cytosol] <=> D-proline [extracellular]

3660. MAR08932
   HCO3- [cytosol] + prostaglandin D2 [extracellular] => HCO3- [extracellular] + prostaglandin D2 [cytosol]
   Genes: SLCO2A1 Closed in the default model.

3661. MAR09178
   etiocholanolone [cytosol] <=> etiocholanolone [extracellular]

3662. MAR09180
   D-ornithine [cytosol] => D-ornithine [extracellular] Closed in the default model.

3663. Transport of Ornithine, Extracellular Space
   D-ornithine [cytosol] + H+ [extracellular] <=> D-ornithine [extracellular] + H+ [cytosol]
   Evidence: PMID 12807890

3664. MAR09195
   creatinine [cytosol] <=> creatinine [extracellular]
   Genes: SLC22A2

3665. MAR09619
   creatinine [extracellular] + H+ [extracellular] => creatinine [cytosol] + H+ [cytosol]
   Genes: SLC47A1 or SLC47A2 Closed in the default model.

3666. MAR09649
   coproporphyrin I [cytosol] <=> coproporphyrin I [extracellular]

3667. Transport by OATP1B Carriers into Extracellular Space
   coproporphyrin I [extracellular] + HCO3- [cytosol] => coproporphyrin I [cytosol] + HCO3- [extracellular]
   Genes: SLCO1B3 or SLCO1B1
   Evidence: PMID 26383540 Closed in the default model.

3668. Transport by Atb Binding Cassette Transporter ABCc2 into Extracellular Space, EC 3.6.3.44
   ATP [cytosol] + coproporphyrin I [cytosol] + H2O [cytosol] => ADP [cytosol] + coproporphyrin I [extracellular] + H+ [cytosol] + Pi [cytosol]
   Genes: ABCC2
   Evidence: PMID 19656454 Closed in the default model.

3669. MAR09650
   coproporphyrin III [cytosol] => coproporphyrin III [extracellular] Closed in the default model.

3670. Transport by OATP1B Carriers into Extracellular Space, EC 3.6.3.44
   coproporphyrin III [extracellular] + HCO3- [cytosol] => coproporphyrin III [cytosol] + HCO3- [extracellular]
   Genes: SLCO1B3 or SLCO1B1 or SLCO2B1
   Evidence: PMID 26383540

3671. Transport by Atb Binding Cassette Transporter ABCc2 into Extracellular Space
   ATP [cytosol] + coproporphyrin III [cytosol] + H2O [cytosol] => ADP [cytosol] + coproporphyrin III [extracellular] + H+ [cytosol] + Pi [cytosol]
   Genes: ABCC2 or ABCB6
   Evidence: PMID 19656454, 25573285 Closed in the default model.

3672. MAR02116
   vitamin D3 [cytosol] + H+ [inner mitochondria] => H+ [mitochondria] + vitamin D3 [mitochondria]
   Genes: FOSL1 Closed in the default model.

3673. Vitamin D3 Transport from Mitochondria
   vitamin D3 [mitochondria] => vitamin D3 [cytosol] Closed in the default model.

3674. Vitamin D3 Transport in Mitochondria
   vitamin D3 [cytosol] => vitamin D3 [mitochondria] Closed in the default model.

3675. MAR02127
   calcitriol [cytosol] <=> calcitriol [mitochondria]

3676. MAR02141, EC 1.14.13.126
   calcitriol + H+ + NADPH + O2 => calcitetrol + H2O + NADP+  (mitochondria)
   Genes: CYP24A1

3677. MAR04743
   5-aminolevulinate [cytosol] <=> 5-aminolevulinate [mitochondria]

3678. MAR06332
   ATP [mitochondria] + dADP [cytosol] => ATP [cytosol] + dADP [mitochondria]
   Genes: SLC25A19
   Evidence: PMID 14598172 Closed in the default model.

3679. MAR07804
   dADP [mitochondria] + dCDP [cytosol] => dADP [cytosol] + dCDP [mitochondria]
   Genes: SLC25A19 Closed in the default model.

3680. MAR06335
   ADP [mitochondria] + dADP [cytosol] => ADP [cytosol] + dADP [mitochondria]
   Genes: SLC25A19
   Evidence: PMID 14598172 Closed in the default model.

3681. MAR07806
   dADP [mitochondria] + dGDP [cytosol] => dADP [cytosol] + dGDP [mitochondria]
   Genes: SLC25A19 Closed in the default model.

3682. MAR07812
   dADP [cytosol] + dUDP [mitochondria] => dADP [mitochondria] + dUDP [cytosol]
   Genes: SLC25A19 Closed in the default model.

3683. MAR07820
   dADP [cytosol] + dTDP [mitochondria] <=> dADP [mitochondria] + dTDP [cytosol]
   Genes: SLC25A19

3684. MAR07831
   dADP [mitochondria] + dUTP [cytosol] => dADP [cytosol] + dUTP [mitochondria]
   Genes: SLC25A19 Closed in the default model.

3685. MAR07838
   dADP [mitochondria] + dTTP [cytosol] => dADP [cytosol] + dTTP [mitochondria]
   Genes: SLC25A19 Closed in the default model.

3686. MAR07844
   dADP [mitochondria] + dCTP [cytosol] => dADP [cytosol] + dCTP [mitochondria]
   Genes: SLC25A19 Closed in the default model.

3687. MAR07847
   dADP [mitochondria] + dGTP [cytosol] => dADP [cytosol] + dGTP [mitochondria]
   Genes: SLC25A19 Closed in the default model.

3688. MAR07854
   dADP [mitochondria] + dATP [cytosol] => dADP [cytosol] + dATP [mitochondria]
   Genes: SLC25A19 Closed in the default model.

3689. MAR07808
   dTDP [cytosol] + dUDP [mitochondria] => dTDP [mitochondria] + dUDP [cytosol]
   Genes: SLC25A19 Closed in the default model.

3690. MAR07818
   dGDP [cytosol] + dTDP [mitochondria] => dGDP [mitochondria] + dTDP [cytosol]
   Genes: SLC25A19 Closed in the default model.

3691. MAR07829
   dGDP [mitochondria] + dUTP [cytosol] => dGDP [cytosol] + dUTP [mitochondria]
   Genes: SLC25A19 Closed in the default model.

3692. MAR06333
   ATP [mitochondria] + dGDP [cytosol] => ATP [cytosol] + dGDP [mitochondria]
   Genes: SLC25A19
   Evidence: PMID 14598172 Closed in the default model.

3693. MAR07837
   dGDP [mitochondria] + dTTP [cytosol] => dGDP [cytosol] + dTTP [mitochondria]
   Genes: SLC25A19 Closed in the default model.

3694. MAR06336
   ADP [mitochondria] + dGDP [cytosol] => ADP [cytosol] + dGDP [mitochondria]
   Genes: SLC25A19
   Evidence: PMID 14598172 Closed in the default model.

3695. MAR07843
   dCTP [cytosol] + dGDP [mitochondria] => dCTP [mitochondria] + dGDP [cytosol]
   Genes: SLC25A19 Closed in the default model.

3696. MAR07810
   dGDP [cytosol] + dUDP [mitochondria] => dGDP [mitochondria] + dUDP [cytosol]
   Genes: SLC25A19 Closed in the default model.

3697. MAR07851
   dGDP [mitochondria] + dGTP [cytosol] => dGDP [cytosol] + dGTP [mitochondria]
   Genes: SLC25A19 Closed in the default model.

3698. MAR07824
   dCDP [mitochondria] + dGDP [cytosol] => dCDP [cytosol] + dGDP [mitochondria]
   Genes: SLC25A19 Closed in the default model.

3699. MAR07814
   dCDP [cytosol] + dUDP [mitochondria] => dCDP [mitochondria] + dUDP [cytosol]
   Genes: SLC25A19 Closed in the default model.

3700. MAR07830
   dATP [cytosol] + dCDP [mitochondria] => dATP [mitochondria] + dCDP [cytosol]
   Genes: SLC25A19 Closed in the default model.

3701. MAR07822
   dCDP [cytosol] + dTDP [mitochondria] => dCDP [mitochondria] + dTDP [cytosol]
   Genes: SLC25A19 Closed in the default model.

3702. MAR07832
   dCDP [mitochondria] + dUTP [cytosol] => dCDP [cytosol] + dUTP [mitochondria]
   Genes: SLC25A19 Closed in the default model.

3703. MAR07825
   ADP [mitochondria] + dCDP [cytosol] => ADP [cytosol] + dCDP [mitochondria]
   Genes: SLC25A19 Closed in the default model.

3704. MAR07840
   dCDP [mitochondria] + dTTP [cytosol] => dCDP [cytosol] + dTTP [mitochondria]
   Genes: SLC25A19 Closed in the default model.

3705. MAR07826
   ATP [mitochondria] + dCDP [cytosol] => ATP [cytosol] + dCDP [mitochondria]
   Genes: SLC25A19 Closed in the default model.

3706. MAR07841
   dCDP [mitochondria] + dCTP [cytosol] => dCDP [cytosol] + dCTP [mitochondria]
   Genes: SLC25A19 Closed in the default model.

3707. MAR07852
   dCDP [mitochondria] + dGTP [cytosol] => dCDP [cytosol] + dGTP [mitochondria]
   Genes: SLC25A19 Closed in the default model.

3708. MAR07815
   ATP [mitochondria] + dTDP [cytosol] => ATP [cytosol] + dTDP [mitochondria]
   Genes: SLC25A19 Closed in the default model.

3709. MAR07827
   dTDP [mitochondria] + dUTP [cytosol] => dTDP [cytosol] + dUTP [mitochondria]
   Genes: SLC25A19 Closed in the default model.

3710. MAR07816
   ADP [mitochondria] + dTDP [cytosol] => ADP [cytosol] + dTDP [mitochondria]
   Genes: SLC25A19 Closed in the default model.

3711. MAR07836
   dTDP [mitochondria] + dTTP [cytosol] => dTDP [cytosol] + dTTP [mitochondria]
   Genes: SLC25A19 Closed in the default model.

3712. MAR07856
   dTDP [cytosol] => dTDP [nucleus] Closed in the default model.

3713. MAR07848
   dATP [cytosol] + dTDP [mitochondria] => dATP [mitochondria] + dTDP [cytosol]
   Genes: SLC25A19 Closed in the default model.

3714. MAR07850
   dGTP [cytosol] + dTDP [mitochondria] => dGTP [mitochondria] + dTDP [cytosol]
   Genes: SLC25A19 Closed in the default model.

3715. MAR06334
   ATP [mitochondria] + dUDP [cytosol] => ATP [cytosol] + dUDP [mitochondria]
   Genes: SLC25A19
   Evidence: PMID 14598172 Closed in the default model.

3716. MAR07828
   dUDP [mitochondria] + dUTP [cytosol] => dUDP [cytosol] + dUTP [mitochondria]
   Genes: SLC25A19 Closed in the default model.

3717. MAR06337
   ADP [mitochondria] + dUDP [cytosol] => ADP [cytosol] + dUDP [mitochondria]
   Genes: SLC25A19
   Evidence: PMID 14598172 Closed in the default model.

3718. MAR07835
   dTTP [cytosol] + dUDP [mitochondria] => dTTP [mitochondria] + dUDP [cytosol]
   Genes: SLC25A19 Closed in the default model.

3719. MAR07858
   dUDP [cytosol] => dUDP [nucleus] Closed in the default model.

3720. MAR07839
   dATP [cytosol] + dUDP [mitochondria] => dATP [mitochondria] + dUDP [cytosol]
   Genes: SLC25A19 Closed in the default model.

3721. MAR07842
   dCTP [cytosol] + dUDP [mitochondria] => dCTP [mitochondria] + dUDP [cytosol]
   Genes: SLC25A19 Closed in the default model.

3722. MAR07849
   dGTP [cytosol] + dUDP [mitochondria] => dGTP [mitochondria] + dUDP [cytosol]
   Genes: SLC25A19 Closed in the default model.

3723. MAR07853
   dATP [cytosol] + dGDP [mitochondria] => dATP [mitochondria] + dGDP [cytosol]
   Genes: SLC25A19 Closed in the default model.

3724. MAR09179
   D-ornithine [cytosol] <=> D-ornithine [peroxisome]

3725. Transport of Ornithine, Peroxisomal
   D-ornithine [peroxisome] + H+ [cytosol] => D-ornithine [cytosol] + H+ [peroxisome]
   Evidence: PMID 12807890 Closed in the default model.

3726. MAR05424
   N-acetylneuraminate [cytosol] <=> N-acetylneuraminate [nucleus]

3727. MAR08828
   PI pool [cytosol] <=> PI pool [nucleus]

3728. MAR08894
   GMP [cytosol] => GMP [nucleus] Closed in the default model.

3729. MAR07196
   H+ [cytosol] + N-acetylneuraminate [cytosol] <=> H+ [lysosome] + N-acetylneuraminate [lysosome]
   Genes: SLC17A5

3730. MAR07727
   GMP [cytosol] <=> GMP [lysosome]

3731. MAR07331
   GMP [cytosol] <=> GMP [Golgi apparatus]

3732. MAR07733
   GDP-L-fucose [cytosol] + GMP [Golgi apparatus] <=> GDP-L-fucose [Golgi apparatus] + GMP [cytosol]
   Genes: SLC35C1

3733. MAR01672
   7alpha-hydroxycholest-4-en-3-one [cytosol] <=> 7alpha-hydroxycholest-4-en-3-one [endoplasmic reticulum]
   Evidence: PMID 12543708

3734. Active Transport
   7alpha-hydroxycholest-4-en-3-one [endoplasmic reticulum] + ATP [endoplasmic reticulum] + H2O [endoplasmic reticulum] => 7alpha-hydroxycholest-4-en-3-one [cytosol] + ADP [endoplasmic reticulum] + H+ [endoplasmic reticulum] + Pi [endoplasmic reticulum]
   Evidence: PMID 12543708 Closed in the default model.

3735. Transport of 7Alpha-Hydroxycholest-4-En-3-One, Active Transport
   7alpha-hydroxycholest-4-en-3-one [cytosol] + ATP [cytosol] + H2O [cytosol] => ADP [cytosol] + H+ [cytosol] + Pi [cytosol] + 7alpha-hydroxycholest-4-en-3-one [extracellular]
   Genes: ABCB11 or ABCC3 or ABCC11
   Evidence: PMID 19498215 Closed in the default model.

3736. Transport of 7Alpha-Hydroxycholest-4-En-3-One, Sodium Symport
   7alpha-hydroxycholest-4-en-3-one [cytosol] + Na+ [cytosol] <=> Na+ [extracellular] + 7alpha-hydroxycholest-4-en-3-one [extracellular]
   Genes: SLC10A1
   Evidence: PMID 19498215

3737. MAR05203
   apoB100 [cytosol] => apoB100 [endoplasmic reticulum]
   Evidence: PMID 12006608 Closed in the default model.

3738. MAR05211
   apoE [cytosol] => apoE [endoplasmic reticulum]
   Evidence: PMID 12006608 Closed in the default model.

3739. MAR09177
   etiocholanolone [cytosol] <=> etiocholanolone [endoplasmic reticulum]

3740. Transport of 3Alpha-Hydroxy-5Beta-Androstan-17-One, Endoplasmatic Reticulum
   ATP [cytosol] + etiocholanolone [endoplasmic reticulum] + H2O [cytosol] => ADP [cytosol] + etiocholanolone [cytosol] + H+ [cytosol] + Pi [cytosol]
   Evidence: PMID 15290871 Closed in the default model.

3741. Transport of 3Alpha-Hydroxy-5Beta-Androstan-17-One, Extracellular
   ATP [cytosol] + etiocholanolone [cytosol] + H2O [cytosol] => ADP [cytosol] + etiocholanolone [extracellular] + H+ [cytosol] + Pi [cytosol]
   Genes: ABCB1
   Evidence: PMID 15290871

3742. Transport of Pristanoyl Coenzyme A, Peroxisomal
   Pristanoyl Coenzyme A [peroxisome] => Pristanoyl Coenzyme A [cytosol] Closed in the default model.

3743. Transport of Pristanoylcoa from Cytosol to Peroxisomes.
   ATP [cytosol] + H2O [cytosol] + Pristanoyl Coenzyme A [cytosol] => ADP [cytosol] + H+ [cytosol] + Pi [cytosol] + Pristanoyl Coenzyme A [peroxisome]
   Genes: ABCD3
   Evidence: PMID 11356164

3744. Phosphatidylserine Flippase
   ATP [cytosol] + H2O [cytosol] + PS-LD pool [extracellular] => ADP [cytosol] + H+ [cytosol] + Pi [cytosol] + PS-LD pool [cytosol]
   Genes: ATP8A1 or ATP10A
   Evidence: PMID 10198212, 10856717, 11353404

3745. Phosphatidylserine Flippase
   ATP [cytosol] + H2O [cytosol] + PS-LD pool [cytosol] => ADP [cytosol] + H+ [cytosol] + Pi [cytosol] + PS-LD pool [mitochondria]
   Genes: ATP8A1 or ATP10A
   Evidence: PMID 10198212, 10856717, 11353404

3746. Transport of Phosphatidylserine, EC 2.7.8.8
   PS-LD pool [extracellular] <=> PS-LD pool [cytosol]

3747. Phosphatidylserine Transport by ABCa1
   ATP [cytosol] + H2O [cytosol] + PS-LD pool [cytosol] => ADP [cytosol] + H+ [cytosol] + Pi [cytosol] + PS-LD pool [extracellular]
   Genes: ABCA1 Closed in the default model.

3748. Cholesterol Ester Transporter
   cholesterol-ester pool [extracellular] => cholesterol-ester pool [cytosol]
   Evidence: PMID 12840657 Closed in the default model.

3749. Transport of Cholesterol Ester
   cholesterol-ester pool [cytosol] => cholesterol-ester pool [extracellular]

3750. Free Diffusion
   HCO3- [cytosol] => HCO3- [mitochondria]
   Evidence: PMID 911815 Closed in the default model.

3751. Release of B12 by SIMPle Diffusion
   cobamide-coenzyme [cytosol] => cobamide-coenzyme [extracellular] Closed in the default model.

3752. Transport of Adenosylcobalamin into the Intestine
   cobamide-coenzyme [extracellular] => cobamide-coenzyme [cytosol]
   Genes: CUBN and CBLIF and AMN
   Evidence: PMID 19832808 Closed in the default model.

3753. Transport of Glycylproline by the Apical Pept1 Amino Acid Transporters
   H+ [extracellular] + Glycylproline [extracellular] => H+ [cytosol] + Glycylproline [cytosol]
   Genes: SLC15A1
   Evidence: PMID 7858848, 14965252, 14977407, 10330047 Closed in the default model.

3754. Transport of Glycylproline
   Glycylproline [cytosol] <=> Glycylproline [extracellular]
   Evidence: PMID 24870542

3755. Transport of Leucylleucine by the Apical Pept1 Amino Acid Transporters
   H+ [extracellular] + Leucylleucine [extracellular] => H+ [cytosol] + Leucylleucine [cytosol]
   Genes: SLC15A1
   Evidence: PMID 7858848, 14965252, 14977407, 10330047 Closed in the default model.

3756. Transport of Leucylleucine, Reversible
   Leucylleucine [cytosol] <=> Leucylleucine [extracellular]
   Evidence: PMID 24870542

3757. Transport of Prolylglycine by the Apical Pept1 Amino Acid Transporters
   H+ [extracellular] + L-Prolinylglycine [extracellular] => H+ [cytosol] + L-Prolinylglycine [cytosol]
   Genes: SLC15A1
   Evidence: PMID 7858848, 14965252, 14977407, 10330047 Closed in the default model.

3758. Transport of Prolylglycine
   L-Prolinylglycine [cytosol] <=> L-Prolinylglycine [extracellular]
   Evidence: PMID 24870542

3759. Vitamin Transport by ABCa4
   ATP [cytosol] + H2O [cytosol] + retinal [extracellular] => ADP [cytosol] + H+ [cytosol] + Pi [cytosol] + retinal [cytosol]
   Genes: ABCA4